One subsystem of Path2Models BMID000000141393, a genome-scale metabolic model of Acidobacterium capsulatum (strain ATCC 51196 / DSM 11244 / JCM 7670): 26 reactions and 52 genes.
The model assigns no subsystems; reactions are grouped by the KEGG pathway of their KEGG reaction, so a group may be only a fragment of its pathway. Arrows are two-way because the pipeline did not curate directions.

- (6S)-5,6,7,8-tetrahydrofolate + N-formylmethionyl-tRNA(fMet) ⇌ 10-formyltetrahydrofolate(2-) + Met-tRNA(Met) in the intracellular. 10-Formyltetrahydrofolate:L-methionyl-tRNA N-formyltransferase (EC 2.1.2.9), encoded by ACP_3129. KEGG R03940.
- H(+) + diphosphate(3-) + AMP + Met-tRNA(Met) ⇌ ATP + L-methionine zwitterion + tRNA(Met) in the intracellular. L-Methionine:tRNAMet ligase (AMP-forming) (EC 6.1.1.10), encoded by ACP_2842 or MetaCyc_GKF4_2788_MONOMER. KEGG R03659.
- H(+) + ATP + L-cysteine zwitterion + tRNA(Cys) ⇌ diphosphate(3-) + AMP + L-cysteinyl-tRNA(Cys) in the intracellular. L-Cysteine:tRNA(Cys) ligase (AMP-forming) (EC 6.1.1.16), encoded by ACP_2220 or MetaCyc_GKF4_2175_MONOMER. KEGG R03650.
- ATP + L-glutamate + tRNA(Glu) ⇌ diphosphate(3-) + AMP + L-glutamyl-tRNA(Glu) in the intracellular. L-glutamate:tRNA(Glu) ligase (AMP-forming) (EC 6.1.1.17, 6.1.1.24), encoded by ACP_1615 or ACP_1815 or ACP_2908 or MetaCyc_GKF4_1582_MONOMER or MetaCyc_GKF4_2853_MONOMER. KEGG R05578.
- H2O + ATP + L-glutamine zwitterion + L-glutamyl-tRNA(Glu) ⇌ 2 H(+) + ADP + L-glutamate + Gln-tRNA(Gln) + phosphate in the intracellular. Glu-tRNA(Gln):L-glutamine amido-ligase(ADP-forming) (EC 6.3.5.7), encoded by ACP_1864 or ACP_1865 or ACP_2849 or MetaCyc_GKF4_533_MONOMER or MetaCyc_GKF4_1826_MONOMER or MetaCyc_GKF4_2795_MONOMER. KEGG R03905.
- H(+) + diphosphate(3-) + AMP + Gln-tRNA(Gln) ⇌ ATP + L-glutamine zwitterion + tRNA(Gln) in the intracellular. L-Glutamine:tRNA(Gln) ligase (AMP-forming) (EC 6.1.1.18), no gene assigned. KEGG R03652.
- H2O + ATP + L-glutamine zwitterion + L-aspartyl-tRNA(Asn) ⇌ 2 H(+) + ADP + L-glutamate + Asn-tRNA(Asn) + phosphate in the intracellular. Asp-tRNA(Asn):L-glutamine amido-ligase (ADP-forming) (EC 6.3.5.6), encoded by ACP_1864 or ACP_1865 or ACP_2849 or MetaCyc_GKF4_533_MONOMER. KEGG R04212.
- H(+) + diphosphate(3-) + AMP + Asn-tRNA(Asn) ⇌ L-asparagine zwitterion + ATP + tRNA(Asn) in the intracellular. L-Asparagine:tRNA(Asn) ligase (AMP-forming) (EC 6.1.1.22), encoded by ACP_2204 or MetaCyc_GKF4_2159_MONOMER. KEGG R03648.
- ATP + L-aspartate(1-) + tRNA(Asn) ⇌ diphosphate(3-) + AMP + L-aspartyl-tRNA(Asn) in the intracellular. L-Aspartate:tRNAAsp ligase (AMP-forming) (EC 6.1.1.-, 6.1.1.23), encoded by MetaCyc_GKF4_2159_MONOMER. KEGG R03647.
- ATP + L-aspartate(1-) + tRNA(Asp) ⇌ diphosphate(3-) + AMP + L-aspartyl-tRNA(Asn) in the intracellular. L-Aspartate:tRNA(Asp) ligase (AMP-forming) (EC 6.1.1.12, 6.1.1.23), encoded by ACP_2346 or MetaCyc_GKF4_2298_MONOMER. KEGG R05577.
- H(+) + diphosphate(3-) + AMP + L-isoleucyl-tRNA(Ile) ⇌ L-isoleucine zwitterion + ATP + tRNA(Ile) in the intracellular. L-Isoleucine:tRNA(Ile) ligase (AMP-forming) (EC 6.1.1.5), encoded by ACP_0489 or MetaCyc_GKF4_481_MONOMER. KEGG R03656.
- H(+) + diphosphate(3-) + AMP + L-histidyl-tRNA(His) ⇌ L-histidine zwitterion + ATP + tRNA(His) in the intracellular. L-Histidine:tRNA(His) ligase (AMP-forming) (EC 6.1.1.21), encoded by ACP_2348 or MetaCyc_GKF4_2300_MONOMER. KEGG R03655.
- H(+) + diphosphate(3-) + AMP + L-phenylalanyl-tRNA(Phe) ⇌ ATP + tRNA(Phe) + L-phenylalanine in the intracellular. L-Phenylalanine:tRNA(Ala) ligase (AMP-forming) (EC 6.1.1.20), encoded by ACP_1828 or ACP_1830 or MetaCyc_GKF4_1792_MONOMER or MetaCyc_GKF4_1794_MONOMER. KEGG R03660.
- 2 H(+) + diphosphate(3-) + AMP + Arg-tRNA(Arg) ⇌ ATP + L-argininium(1+) + tRNA(Arg) in the intracellular. L-Arginine:tRNA(Arg) ligase (AMP-forming) (EC 6.1.1.19), encoded by ACP_2843 or MetaCyc_GKF4_2789_MONOMER. KEGG R03646.
- H(+) + diphosphate(3-) + AMP + glycyl-tRNA(Gly) ⇌ glycine + ATP + tRNA(Gly) in the intracellular. glycine:tRNA(Gly) ligase (AMP-forming) (EC 6.1.1.14), encoded by ACP_0591 or ACP_0592 or MetaCyc_GKF4_581_MONOMER or MetaCyc_GKF4_582_MONOMER. KEGG R03654.
- H(+) + diphosphate(3-) + AMP + L-seryl-tRNA(Ser) ⇌ ATP + L-serine + tRNA(Ser) in the intracellular. L-Serine:tRNA(Ser) ligase (AMP-forming) (EC 6.1.1.11), encoded by ACP_3008 or MetaCyc_GKF4_2953_MONOMER. KEGG R03662.
- H(+) + ATP + L-serine + tRNA(Sec) ⇌ diphosphate(3-) + AMP + L-seryl-tRNA(Sec) in the intracellular. L-serine:tRNASec ligase (AMP-forming) (EC 6.1.1.11), encoded by ACP_3008 or MetaCyc_GKF4_2953_MONOMER. KEGG R08218.
- H(+) + diphosphate(3-) + AMP + L-valyl-tRNA(Val) ⇌ L-valine zwitterion + ATP + tRNA(Val) in the intracellular. L-Valine:tRNAVal ligase (AMP-forming) (EC 6.1.1.9), encoded by ACP_2583 or MetaCyc_GKF4_2531_MONOMER. KEGG R03665.
- H(+) + diphosphate(3-) + AMP + Ala-tRNA(Ala) ⇌ ATP + L-alanine zwitterion + tRNA(Ala) in the intracellular. L-Alanine:tRNA(Ala) ligase (AMP-forming) (EC 6.1.1.7), encoded by ACP_1962 or MetaCyc_GKF4_1922_MONOMER. KEGG R03038.
- H(+) + ATP + L-lysinium(1+) + MNXM95609 ⇌ diphosphate(3-) + AMP + L-lysyl-tRNA(Lys) in the intracellular. L-Lysine:tRNALys ligase (AMP-forming) (EC 6.1.1.6), encoded by ACP_0278 or MetaCyc_GKF4_274_MONOMER. KEGG R03658.
- H(+) + diphosphate(3-) + AMP + Leu-tRNA(Leu) ⇌ L-leucine zwitterion + ATP + tRNA(Leu) in the intracellular. L-Leucine:tRNA(Leu) ligase (AMP-forming) (EC 6.1.1.4), encoded by ACP_1117 or MetaCyc_GKF4_1094_MONOMER. KEGG R03657.
- H(+) + diphosphate(3-) + AMP + L-threonyl-tRNA(Thr) ⇌ L-threonine zwitterion + ATP + tRNA(Thr) in the intracellular. L-Threonine:tRNA(Thr) ligase (AMP-forming) (EC 6.1.1.3), encoded by ACP_2162 or MetaCyc_GKF4_2117_MONOMER. KEGG R03663.
- H(+) + diphosphate(3-) + AMP + L-tryptophyl-tRNA(Trp) ⇌ ATP + tRNA(Trp) + L-tryptophan zwitterion in the intracellular. L-Tryptophan -tRNA(Trp) ligase (AMP-forming) (EC 6.1.1.2), encoded by ACP_2592 or MetaCyc_GKF4_2541_MONOMER. KEGG R03664.
- H(+) + diphosphate(3-) + AMP + L-tyrosyl-tRNA(Tyr) ⇌ ATP + L-tyrosine zwitterion + tRNA(Tyr) in the intracellular. L-Tyrosine:tRNA(Tyr) ligase (AMP-forming) (EC 6.1.1.1), encoded by ACP_2327 or MetaCyc_GKF4_2279_MONOMER. KEGG R02918.
- H(+) + diphosphate(3-) + AMP + L-prolyl-tRNA(Pro) ⇌ L-proline + ATP + tRNA(Pro) in the intracellular. L-proline:tRNA(Pro) ligase (AMP-forming) (EC 6.1.1.15), encoded by ACP_2832 or MetaCyc_GKF4_2778_MONOMER. KEGG R03661.
- H(+) + ATP + tRNA(Gln) + L-glutamate ⇌ diphosphate(3-) + AMP + L-glutamyl-tRNA(Glu) in the intracellular. L-Glutamate:tRNA(Gln) ligase (AMP-forming) (EC 6.1.1.24), encoded by MetaCyc_GKF4_2853_MONOMER. KEGG R03651.

Subsystem: Aminoacyl-tRNA biosynthesis